Cysteine Metabolism in an organism or community that the file does not name
Subsystem of SRR9274689.asm1 (Gibbons-Lab/2021_microbiome_course_data), a genome-scale metabolic model of an organism or community that the file does not name. It holds 17 reactions and 26 genes.
The model file names no subsystems; reactions are grouped by the subsystem or pathway that their identifiers have in BiGG, VMH, KEGG or MetaCyc, so a group may be only a fragment of its pathway.

1. 3-sulfino-alanine transaminase (irreversible), EC 2.6.1.1
   3-Sulfino-L-alanine + 2-Oxoglutarate + H+ <=> 3-Sulfinopyruvate + L-Glutamate  (cytosol)
   Genes: k141_199_1 or k141_73_25
   MetaNetX MNXR94980

2. Alanyl aminopeptidase (cys-gly), EC 3.4.11.1, 3.4.11.2, 3.4.11.23, 3.4.13.-, 3.4.13.18
   Cys Gly + H2O => L-Cysteine + Glycine  (cytosol)
   Genes: k141_244_4 or k141_87_2 or k141_9_150 or (k141_113_29 and k141_166_7)
   Rhea 28783, 28784; KEGG R00899; MetaNetX MNXR95828

3. Cysteine Desulfhydrase, EC 4.4.1.1, 4.4.1.28, 4.4.1.8
   L-Cysteine + H2O => Hydrogen sulfide + Ammonium + Pyruvate  (cytosol)
   Genes: k141_199_22 or k141_40_6 or k141_88_10 or k141_99_42
   Rhea 24931, 24932; KEGG R00782; MetaNetX MNXR96994

4. Cysteine synthase, EC 2.5.1.47, 2.5.1.65
   O-Acetyl-L-serine + Hydrogen sulfide => Acetate + L-Cysteine + H+  (cytosol)
   Genes: k141_194_6 or k141_40_6
   Rhea 14829, 14830; KEGG R00897; MetaNetX MNXR97007

5. Cysteine desulfurase
   L-Cysteine <=> L-Alanine + Sulfur  (cytosol)
   Genes: k141_59_69
   MetaNetX MNXR138195

6. Cysteine transaminase, EC 2.6.1.1, 2.6.1.3
   2-Oxoglutarate + L-Cysteine => L-Glutamate + Mercaptopyruvate  (cytosol)
   Genes: k141_199_1 or k141_268_14 or k141_73_25
   Rhea 17441, 17442; KEGG R00895, R00896; MetaNetX MNXR96990

7. Cysteine synthase, EC 2.5.1.47, 2.5.1.65
   O-Acetyl-L-serine + Hydrogen sulfide => Acetate + L-Cysteine + H+  (cytosol)
   Genes: k141_194_6
   Rhea 14829, 14830; KEGG R00897; MetaNetX MNXR97007

8. ASPA2
   3-Sulfino-L-alanine + 2-Oxoglutarate + H+ => 3-Sulfinopyruvate + L-Glutamate  (cytosol)
   Genes: k141_73_25

9. Sulfate adenyltransferase, EC 2.7.7.4
   ATP + GTP + H2O + Sulfate => Adenosine 5'-phosphosulfate + GDP + Phosphate + Diphosphate  (cytosol)
   Genes: k141_144_11 and k141_144_12
   MetaNetX MNXR104241

10. Adenylyl-sulfate kinase, EC 2.7.1.25
   Adenosine 5'-phosphosulfate + ATP => ADP + H+ + 3'-Phosphoadenylyl sulfate  (cytosol)
   Genes: k141_144_11 or k141_144_13 or (k141_144_11 and k141_144_12)
   Rhea 24152, 24153; KEGG R00509; MetaNetX MNXR95159

11. Phosphoadenylyl-sulfate reductase (thioredoxin), EC 1.8.4.8
   3'-Phosphoadenylyl sulfate + Reduced thioredoxin => 2 H+ + Adenosine 3',5'-bisphosphate + Sulfite + Oxidized thioredoxin  (cytosol)
   Genes: k141_129_14 or k141_192_2 or k141_198_75
   KEGG R02021; MetaNetX MNXR102376

12. 3',5'-bisphosphate nucleotidase, EC 3.1.3.7, 3.1.3.97
   H2O + Adenosine 3',5'-bisphosphate => AMP + Phosphate  (cytosol)
   Genes: k141_144_15
   Rhea 10040, 10041; KEGG R00188; MetaNetX MNXR96321

13. Sulfite reductase (NADPH2), EC 1.8.1.2
   5 H+ + 3 NADPH + Sulfite => 3 H2O + Hydrogen sulfide + 3 NADP+  (cytosol)
   Genes: k141_170_2 or k141_220_77
   Rhea 13801, 13802; KEGG R00858; MetaNetX MNXR104650

14. Serine O-acetyltransferase, EC 2.3.1.30
   Acetyl-CoA + L-Serine <=> O-Acetyl-L-serine + CoA  (cytosol)
   Genes: k141_21_12 or k141_53_3
   Rhea 24560, 24561; KEGG R00586; MetaNetX MNXR104275

15. Cysteine synthase  Thiosulfate, EC 2.5.1.47, 2.5.1.49, 4.2.99.8
   O-Acetyl-L-serine + Reduced thioredoxin + Thiosulfate => Acetate + L-Cysteine + H+ + Sulfite + Oxidized thioredoxin  (cytosol)
   Genes: k141_194_6 or k141_40_6
   KEGG R04859; MetaNetX MNXR95636

16. O-acetyl-L-serine sulfhydrylase, EC 2.5.1.47
   O-Acetyl-L-serine + Thiosulfate => Acetate + S-Sulfo-L-cysteine  (cytosol)
   Genes: k141_17_14 or k141_194_6
   Rhea 30891, 30892; KEGG R03132; MetaNetX MNXR95415

17. S-sulfo-L-cysteine sulfite lyase
   2 Reduced glutathione + S-Sulfo-L-cysteine => L-Cysteine + Oxidized glutathione + H+ + Sulfite  (cytosol)
   MetaNetX MNXR104299

Genes: k141_199_1, k141_73_25, k141_144_11, k141_144_13, k141_144_12, k141_194_6, k141_40_6, k141_244_4, k141_87_2, k141_9_150, k141_113_29, k141_166_7, k141_144_15, k141_199_22, k141_88_10, k141_99_42, k141_59_69, k141_268_14, k141_129_14, k141_192_2, k141_198_75, k141_21_12, k141_53_3, k141_17_14, k141_170_2, k141_220_77